Pathway: Metabolic pathways - Paenibacillus xylanexedens (part 2 of 7)
KEGG pathway pxl01100
Organism: Paenibacillus xylanexedens (Prokaryotes > Bacteria > Bacilli > Paenibacillus)
Genes are placed on KEGG's reference pathway by orthology. The organism may not use every step.

Cobalamin biosynthesis, cobyrinate a,c-diamide => cobalamin (module M00122, complete in this genome):
Step 2: Adenosyl cobyrinate a,c diamide <=> Adenosyl cobyrinate hexaamide. Adenosyl cobyrinate a,c diamide + 4 L-Glutamine + 4 ATP + 4 H2O <=> Adenosyl cobyrinate hexaamide + 4 L-Glutamate + 4 Orthophosphate + 4 ADP (R05225, EC 6.3.5.10). Catalysed by adenosylcobyric acid synthase: BS614_11255.
Step 3: Adenosyl cobyrinate hexaamide <=> Adenosyl cobinamide. ATP + Adenosyl cobyrinate hexaamide + (R)-1-Aminopropan-2-ol <=> ADP + Orthophosphate + Adenosyl cobinamide (R07302, EC 6.3.1.10). Catalysed by adenosylcobinamide-phosphate synthase: BS614_11215.
Step 4: Adenosyl cobinamide <=> Adenosyl cobinamide phosphate. Adenosyl cobinamide + ATP <=> Adenosyl cobinamide phosphate + ADP (R05221, EC 2.7.1.156). Catalysed by adenosylcobinamide kinase / adenosylcobinamide-phosphate guanylyltransferase: BS614_11245, BS614_12845. Alternatively: Adenosyl cobinamide + GTP <=> Adenosyl cobinamide phosphate + GDP (R06558, EC 2.7.1.156). Catalysed by adenosylcobinamide kinase / adenosylcobinamide-phosphate guanylyltransferase: BS614_11245, BS614_12845.
* Alternative to steps 3-4: Adenosyl cobyrinate hexaamide <=> Adenosyl cobinamide phosphate. Adenosyl cobyrinate hexaamide + D-1-Aminopropan-2-ol O-phosphate + ATP <=> Adenosyl cobinamide phosphate + ADP + Orthophosphate (R06529, EC 6.3.1.10). Catalysed by adenosylcobinamide-phosphate synthase: BS614_11215.
Step 5: Adenosyl cobinamide phosphate <=> Adenosine-GDP-cobinamide. Adenosyl cobinamide phosphate + GTP <=> Adenosine-GDP-cobinamide + Diphosphate (R05222, EC 2.7.7.62). Catalysed by adenosylcobinamide kinase / adenosylcobinamide-phosphate guanylyltransferase: BS614_11245, BS614_12845.
Step 6: New starting compound: Dimethylbenzimidazole <=> N1-(5-Phospho-alpha-D-ribosyl)-5,6-dimethylbenzimidazole. Nicotinate D-ribonucleotide + Dimethylbenzimidazole <=> Nicotinate + N1-(5-Phospho-alpha-D-ribosyl)-5,6-dimethylbenzimidazole + H+ (R04148, EC 2.4.2.21). Catalysed by nicotinate-nucleotide--dimethylbenzimidazole phosphoribosyltransferase: BS614_11240.
Step 7: N1-(5-Phospho-alpha-D-ribosyl)-5,6-dimethylbenzimidazole <=> alpha-Ribazole. N1-(5-Phospho-alpha-D-ribosyl)-5,6-dimethylbenzimidazole + H2O <=> alpha-Ribazole + Orthophosphate (R04594, EC 3.1.3.73). Catalysed by alpha-ribazole phosphatase: BS614_11220.
Step 8: Adenosine-GDP-cobinamide + alpha-Ribazole <=> Cobamide coenzyme. Cobamide coenzyme + GMP <=> Adenosine-GDP-cobinamide + alpha-Ribazole (R05223, EC 2.7.8.26). Catalysed by adenosylcobinamide-GDP ribazoletransferase: BS614_11250.

C5 isoprenoid biosynthesis, non-mevalonate pathway (module M00096, complete in this genome):
Step 1: D-Glyceraldehyde 3-phosphate + Pyruvate <=> 1-Deoxy-D-xylulose 5-phosphate. Pyruvate + D-Glyceraldehyde 3-phosphate <=> 1-Deoxy-D-xylulose 5-phosphate + CO2 (R05636, EC 2.2.1.7). Catalysed by 1-deoxy-D-xylulose-5-phosphate synthase: BS614_23040.
Step 2: 1-Deoxy-D-xylulose 5-phosphate <=> 2-C-Methyl-D-erythritol 4-phosphate. 2-C-Methyl-D-erythritol 4-phosphate + NADP+ <=> 1-Deoxy-D-xylulose 5-phosphate + NADPH + H+ (R05688, EC 1.1.1.267). Catalysed by 1-deoxy-D-xylulose-5-phosphate reductoisomerase: BS614_15195.
Step 3: 2-C-Methyl-D-erythritol 4-phosphate <=> 4-(Cytidine 5'-diphospho)-2-C-methyl-D-erythritol. 2-C-Methyl-D-erythritol 4-phosphate + CTP <=> 4-(Cytidine 5'-diphospho)-2-C-methyl-D-erythritol + Diphosphate (R05633, EC 2.7.7.60). Catalysed by 2-C-methyl-D-erythritol 4-phosphate cytidylyltransferase: BS614_30400.
Step 4: 4-(Cytidine 5'-diphospho)-2-C-methyl-D-erythritol <=> 2-Phospho-4-(cytidine 5'-diphospho)-2-C-methyl-D-erythritol. 4-(Cytidine 5'-diphospho)-2-C-methyl-D-erythritol + ATP <=> 2-Phospho-4-(cytidine 5'-diphospho)-2-C-methyl-D-erythritol + ADP (R05634, EC 2.7.1.148). Catalysed by 4-diphosphocytidyl-2-C-methyl-D-erythritol kinase: BS614_03200.
Step 5: 2-Phospho-4-(cytidine 5'-diphospho)-2-C-methyl-D-erythritol <=> 2-C-Methyl-D-erythritol 2,4-cyclodiphosphate. 2-Phospho-4-(cytidine 5'-diphospho)-2-C-methyl-D-erythritol <=> 2-C-Methyl-D-erythritol 2,4-cyclodiphosphate + CMP (R05637, EC 4.6.1.12). Catalysed by 2-C-methyl-D-erythritol 2,4-cyclodiphosphate synthase: BS614_30395.
Step 6: 2-C-Methyl-D-erythritol 2,4-cyclodiphosphate <=> 1-Hydroxy-2-methyl-2-butenyl 4-diphosphate. 2-C-Methyl-D-erythritol 2,4-cyclodiphosphate + 2 Reduced ferredoxin <=> 1-Hydroxy-2-methyl-2-butenyl 4-diphosphate + H2O + 2 Oxidized ferredoxin (R08689, EC 1.17.7.1). Catalysed by (E)-4-hydroxy-3-methylbut-2-enyl-diphosphate synthase: BS614_27445. Alternatively: 1-Hydroxy-2-methyl-2-butenyl 4-diphosphate + H2O + Oxidized flavodoxin <=> 2-C-Methyl-D-erythritol 2,4-cyclodiphosphate + Reduced flavodoxin (R10859, EC 1.17.7.3). Catalysed by (E)-4-hydroxy-3-methylbut-2-enyl-diphosphate synthase: BS614_27445.
Step 7: 1-Hydroxy-2-methyl-2-butenyl 4-diphosphate <=> Isopentenyl diphosphate. 1-Hydroxy-2-methyl-2-butenyl 4-diphosphate + 2 Reduced ferredoxin + 2 H+ <=> Isopentenyl diphosphate + 2 Oxidized ferredoxin + H2O (R05884, EC 1.17.7.4). Catalysed by 4-hydroxy-3-methylbut-2-en-1-yl diphosphate reductase: BS614_13000.
Step 8: Isopentenyl diphosphate <=> Dimethylallyl diphosphate (R01123, EC 5.3.3.2). Catalysed by isopentenyl-diphosphate Delta-isomerase: BS614_00325.

Heme biosynthesis, bacteria, glutamyl-tRNA => coproporphyrin III => heme (module M00926, complete in this genome):
Step 1: L-Glutamyl-tRNA(Glu) <=> (S)-4-Amino-5-oxopentanoate. L-Glutamyl-tRNA(Glu) + NADPH + H+ <=> (S)-4-Amino-5-oxopentanoate + tRNA(Glu) + NADP+ (R04109, EC 1.2.1.70). Catalysed by glutamyl-tRNA reductase: BS614_27415.
Step 2: (S)-4-Amino-5-oxopentanoate <=> 5-Aminolevulinate. 5-Aminolevulinate <=> (S)-4-Amino-5-oxopentanoate (R02272, EC 5.4.3.8). Catalysed by glutamate-1-semialdehyde 2,1-aminomutase: BS614_07120, BS614_17830, BS614_25240, BS614_27385.
Step 3: 5-Aminolevulinate <=> Porphobilinogen. 2 5-Aminolevulinate <=> Porphobilinogen + 2 H2O (R00036, EC 4.2.1.24). Catalysed by porphobilinogen synthase: BS614_27390.
Step 4: Porphobilinogen <=> Hydroxymethylbilane. 4 Porphobilinogen + H2O <=> Hydroxymethylbilane + 4 Ammonia (R00084, EC 2.5.1.61). Catalysed by hydroxymethylbilane synthase: BS614_27400.
Step 5: Hydroxymethylbilane <=> Uroporphyrinogen III. Hydroxymethylbilane <=> Uroporphyrinogen III + H2O (R03165, EC 4.2.1.75). Catalysed by uroporphyrinogen-III synthase: BS614_00730; uroporphyrinogen III methyltransferase / synthase: BS614_27395.
Step 6: Uroporphyrinogen III <=> Coproporphyrinogen III. Uroporphyrinogen III <=> Coproporphyrinogen III + 4 CO2 (R03197, EC 4.1.1.37). Catalysed by uroporphyrinogen decarboxylase: BS614_13955.
Step 7: Coproporphyrinogen III <=> Coproporphyrin III. Coproporphyrinogen III + 3 Oxygen <=> Coproporphyrin III + 3 Hydrogen peroxide (R04178, EC 1.3.3.15). Catalysed by protoporphyrinogen/coproporphyrinogen III oxidase: BS614_13965.
Step 8: Coproporphyrin III <=> Fe-coproporphyrin III. Fe-coproporphyrin III + 2 H+ <=> Coproporphyrin III + Fe2+ (R11329, EC 4.99.1.9). Catalysed by protoporphyrin/coproporphyrin ferrochelatase: BS614_13960.
Step 9: Fe-coproporphyrin III <=> Heme. Fe-coproporphyrin III + 2 Hydrogen peroxide <=> Heme + 2 CO2 + 4 H2O (R11522, EC 1.3.98.5). Catalysed by hydrogen peroxide-dependent heme synthase: BS614_28260.

Lysine biosynthesis, DAP aminotransferase pathway, aspartate => lysine (module M00527, complete in this genome):
Step 1: L-Aspartate <=> 4-Phospho-L-aspartate. Reaction R00480 (BS614_15295, BS614_23140), as in step 1 of module M00017.
Step 2: 4-Phospho-L-aspartate <=> L-Aspartate 4-semialdehyde. Reaction R02291 (BS614_17440), as in step 2 of module M00017.
Step 3: L-Aspartate 4-semialdehyde <=> (2S,4S)-4-Hydroxy-2,3,4,5-tetrahydrodipicolinate. L-Aspartate 4-semialdehyde + Pyruvate <=> (2S,4S)-4-Hydroxy-2,3,4,5-tetrahydrodipicolinate + H2O (R10147, EC 4.3.3.7). Catalysed by 4-hydroxy-tetrahydrodipicolinate synthase: BS614_15300.
Step 4: (2S,4S)-4-Hydroxy-2,3,4,5-tetrahydrodipicolinate <=> 2,3,4,5-Tetrahydrodipicolinate. 2,3,4,5-Tetrahydrodipicolinate + NAD+ + H2O <=> (2S,4S)-4-Hydroxy-2,3,4,5-tetrahydrodipicolinate + NADH + H+ (R04198, EC 1.17.1.8). Catalysed by 4-hydroxy-tetrahydrodipicolinate reductase: BS614_22405. Alternatively: 2,3,4,5-Tetrahydrodipicolinate + NADP+ + H2O <=> (2S,4S)-4-Hydroxy-2,3,4,5-tetrahydrodipicolinate + NADPH + H+ (R04199, EC 1.17.1.8). Catalysed by 4-hydroxy-tetrahydrodipicolinate reductase: BS614_22405.
Step 5: 2,3,4,5-Tetrahydrodipicolinate <=> LL-2,6-Diaminoheptanedioate. LL-2,6-Diaminoheptanedioate + 2-Oxoglutarate <=> 2,3,4,5-Tetrahydrodipicolinate + L-Glutamate + H2O (R07613, EC 2.6.1.83). Catalysed by LL-diaminopimelate aminotransferase: BS614_24350, BS614_25530.
Step 6: LL-2,6-Diaminoheptanedioate <=> meso-2,6-Diaminoheptanedioate (R02735, EC 5.1.1.7). Catalysed by diaminopimelate epimerase: BS614_23720.
Step 7: meso-2,6-Diaminoheptanedioate <=> L-Lysine. meso-2,6-Diaminoheptanedioate <=> L-Lysine + CO2 (R00451, EC 4.1.1.20). Catalysed by diaminopimelate decarboxylase: BS614_06270, BS614_22840.

Riboflavin biosynthesis, plants and bacteria, GTP => riboflavin/FMN/FAD (module M00125, complete in this genome):
Step 1: GTP <=> 2,5-Diamino-6-(5-phospho-D-ribosylamino)pyrimidin-4(3H)-one. GTP + 4 H2O <=> Formate + 2,5-Diamino-6-(5-phospho-D-ribosylamino)pyrimidin-4(3H)-one + 2 Orthophosphate (R00425, EC 3.5.4.25). Catalysed by GTP cyclohydrolase II: BS614_01195; 3,4-dihydroxy 2-butanone 4-phosphate synthase / GTP cyclohydrolase II: BS614_22815.
Step 2: 2,5-Diamino-6-(5-phospho-D-ribosylamino)pyrimidin-4(3H)-one <=> 5-Amino-6-(5'-phosphoribosylamino)uracil. 2,5-Diamino-6-(5-phospho-D-ribosylamino)pyrimidin-4(3H)-one + H2O <=> 5-Amino-6-(5'-phosphoribosylamino)uracil + Ammonia (R03459, EC 3.5.4.26). Catalysed by diaminohydroxyphosphoribosylaminopyrimidine deaminase / 5-amino-6-(5-phosphoribosylamino)uracil reductase: BS614_22825.
Step 3: 5-Amino-6-(5'-phosphoribosylamino)uracil <=> 5-Amino-6-(5'-phospho-D-ribitylamino)uracil. 5-Amino-6-(5'-phospho-D-ribitylamino)uracil + NADP+ <=> 5-Amino-6-(5'-phosphoribosylamino)uracil + NADPH + H+ (R03458, EC 1.1.1.193). Catalysed by diaminohydroxyphosphoribosylaminopyrimidine deaminase / 5-amino-6-(5-phosphoribosylamino)uracil reductase: BS614_22825.
Step 4: 5-Amino-6-(5'-phospho-D-ribitylamino)uracil <=> 5-Amino-6-(1-D-ribitylamino)uracil. Reaction R07280. No gene is listed for this step.
Step 5: New starting compound: D-Ribulose 5-phosphate <=> L-3,4-Dihydroxybutan-2-one 4-phosphate. D-Ribulose 5-phosphate <=> L-3,4-Dihydroxybutan-2-one 4-phosphate + Formate (R07281, EC 4.1.99.12). Catalysed by 3,4-dihydroxy 2-butanone 4-phosphate synthase / GTP cyclohydrolase II: BS614_22815.
Step 6: 5-Amino-6-(1-D-ribitylamino)uracil + L-3,4-Dihydroxybutan-2-one 4-phosphate <=> 6,7-Dimethyl-8-(D-ribityl)lumazine. 5-Amino-6-(1-D-ribitylamino)uracil + L-3,4-Dihydroxybutan-2-one 4-phosphate <=> 6,7-Dimethyl-8-(D-ribityl)lumazine + 2 H2O + Orthophosphate (R04457, EC 2.5.1.78). Catalysed by 6,7-dimethyl-8-ribityllumazine synthase: BS614_22810.
Step 7: 6,7-Dimethyl-8-(D-ribityl)lumazine <=> Riboflavin. 2 6,7-Dimethyl-8-(D-ribityl)lumazine <=> Riboflavin + 5-Amino-6-(1-D-ribitylamino)uracil (R00066, EC 2.5.1.9). Catalysed by riboflavin synthase: BS614_22820.
Step 8: Riboflavin <=> FMN. ATP + Riboflavin <=> ADP + FMN (R00549, EC 2.7.1.26). Catalysed by riboflavin kinase / FMN adenylyltransferase: BS614_15255.
Step 9: FMN <=> FAD. ATP + FMN <=> Diphosphate + FAD (R00161, EC 2.7.7.2). Catalysed by riboflavin kinase / FMN adenylyltransferase: BS614_15255.

Deoxyribonucleotide biosynthesis, ADP/GDP/CDP/UDP => dATP/dGTP/dCTP/dUTP (module M00053, complete in this genome):
Step 1: ADP <=> dADP. dADP + Thioredoxin disulfide + H2O <=> Thioredoxin + ADP (R02017, EC 1.17.4.1). Catalysed by ribonucleoside-diphosphate reductase alpha chain: BS614_06355, BS614_14320; ribonucleoside-diphosphate reductase beta chain: BS614_06350.
Step 2: dADP <=> dATP. ATP + dADP <=> ADP + dATP (R01137, EC 2.7.4.6). Catalysed by nucleoside-diphosphate kinase: BS614_22550.
Step 3: New starting compound: GDP <=> dGDP. dGDP + Thioredoxin disulfide + H2O <=> GDP + Thioredoxin (R02019, EC 1.17.4.1). Catalysed by ribonucleoside-diphosphate reductase alpha chain: BS614_06355, BS614_14320; ribonucleoside-diphosphate reductase beta chain: BS614_06350.
Step 4: dGDP <=> dGTP. ATP + dGDP <=> ADP + dGTP (R01857, EC 2.7.4.6). Catalysed by nucleoside-diphosphate kinase: BS614_22550.
Step 5: New starting compound: CDP <=> dCDP. dCDP + Thioredoxin disulfide + H2O <=> Thioredoxin + CDP (R02024, EC 1.17.4.1). Catalysed by ribonucleoside-diphosphate reductase alpha chain: BS614_06355, BS614_14320; ribonucleoside-diphosphate reductase beta chain: BS614_06350.
Step 6: dCDP <=> dCTP. ATP + dCDP <=> ADP + dCTP (R02326, EC 2.7.4.6). Catalysed by nucleoside-diphosphate kinase: BS614_22550.
Step 7: New starting compound: UDP <=> dUDP. dUDP + Thioredoxin disulfide + H2O <=> Thioredoxin + UDP (R02018, EC 1.17.4.1). Catalysed by ribonucleoside-diphosphate reductase alpha chain: BS614_06355, BS614_14320; ribonucleoside-diphosphate reductase beta chain: BS614_06350.
Step 8: dUDP <=> dUTP. ATP + dUDP <=> ADP + dUTP (R02331, EC 2.7.4.6). Catalysed by nucleoside-diphosphate kinase: BS614_22550.

PreQ1 biosynthesis, GTP => 7-Aminomethyl-7-deazaguanine (module M00988, complete in this genome):
Step 1: GTP <=> Formamidopyrimidine nucleoside triphosphate. Reaction R00428 (BS614_06935), as in step 1 of module M00126.
Step 2: Formamidopyrimidine nucleoside triphosphate <=> 2,5-Diaminopyrimidine nucleoside triphosphate. Reaction R05046 (BS614_06935), as in step 2 of module M00126.
Step 3: 2,5-Diaminopyrimidine nucleoside triphosphate <=> 2,5-Diamino-6-(5'-triphosphoryl-3',4'-trihydroxy-2'-oxopentyl)-amino-4-oxopyrimidine. Reaction R05048 (BS614_06935), as in step 3 of module M00126.
Step 4: 2,5-Diamino-6-(5'-triphosphoryl-3',4'-trihydroxy-2'-oxopentyl)-amino-4-oxopyrimidine <=> 7,8-Dihydroneopterin 3'-triphosphate. Reaction R04639 (BS614_06935), as in step 4 of module M00126.
Step 5: 7,8-Dihydroneopterin 3'-triphosphate <=> 6-Carboxy-5,6,7,8-tetrahydropterin. 7,8-Dihydroneopterin 3'-triphosphate + H2O <=> 6-Carboxy-5,6,7,8-tetrahydropterin + Acetaldehyde + Triphosphate (R09959, EC 4.1.2.50). Catalysed by 6-pyruvoyltetrahydropterin/6-carboxytetrahydropterin synthase: BS614_09935.
Step 6: 6-Carboxy-5,6,7,8-tetrahydropterin <=> 7-Carboxy-7-carbaguanine. 6-Carboxy-5,6,7,8-tetrahydropterin <=> 7-Carboxy-7-carbaguanine + Ammonia (R10002, EC 4.3.99.3). Catalysed by 7-carboxy-7-deazaguanine synthase: BS614_09930.
Step 7: 7-Carboxy-7-carbaguanine <=> 7-Cyano-7-carbaguanine. 2 ATP + Ammonia + 7-Carboxy-7-carbaguanine <=> 2 AMP + 2 Diphosphate + 7-Cyano-7-carbaguanine (R09978, EC 6.3.4.20). Catalysed by 7-cyano-7-deazaguanine synthase: BS614_09940.
Step 8: 7-Cyano-7-carbaguanine <=> 7-Aminomethyl-7-carbaguanine. 7-Aminomethyl-7-carbaguanine + 2 NADP+ <=> 7-Cyano-7-carbaguanine + 2 NADPH + 2 H+ (R07605, EC 1.7.1.13). Catalysed by 7-cyano-7-deazaguanine reductase: BS614_09925.

Shikimate pathway, phosphoenolpyruvate + erythrose-4P => chorismate (module M00022, complete in this genome):
Step 1: Phosphoenolpyruvate + D-Erythrose 4-phosphate <=> 2-Dehydro-3-deoxy-D-arabino-heptonate 7-phosphate. Phosphoenolpyruvate + D-Erythrose 4-phosphate + H2O <=> 2-Dehydro-3-deoxy-D-arabino-heptonate 7-phosphate + Orthophosphate (R01826, EC 2.5.1.54). Catalysed by 3-deoxy-7-phosphoheptulonate synthase: BS614_13005.
Step 2: 2-Dehydro-3-deoxy-D-arabino-heptonate 7-phosphate <=> 3-Dehydroquinate. 2-Dehydro-3-deoxy-D-arabino-heptonate 7-phosphate <=> 3-Dehydroquinate + Orthophosphate (R03083, EC 4.2.3.4). Catalysed by 3-dehydroquinate synthase: BS614_22535.
Step 3: 3-Dehydroquinate <=> 3-Dehydroshikimate. 3-Dehydroquinate <=> 3-Dehydroshikimate + H2O (R03084, EC 4.2.1.10). Catalysed by 3-dehydroquinate dehydratase II: BS614_23155.
Step 4: 3-Dehydroshikimate <=> Shikimate. Shikimate + NADP+ <=> 3-Dehydroshikimate + NADPH + H+ (R02413, EC 1.1.1.25). Catalysed by shikimate dehydrogenase: BS614_25050.
Step 5: Shikimate <=> Shikimate 3-phosphate. ATP + Shikimate <=> ADP + Shikimate 3-phosphate (R02412, EC 2.7.1.71). Catalysed by shikimate kinase: BS614_23900.
Step 6: Shikimate 3-phosphate <=> 5-O-(1-Carboxyvinyl)-3-phosphoshikimate. Phosphoenolpyruvate + Shikimate 3-phosphate <=> Orthophosphate + 5-O-(1-Carboxyvinyl)-3-phosphoshikimate (R03460, EC 2.5.1.19). Catalysed by 3-phosphoshikimate 1-carboxyvinyltransferase: BS614_23890.
Step 7: 5-O-(1-Carboxyvinyl)-3-phosphoshikimate <=> Chorismate. 5-O-(1-Carboxyvinyl)-3-phosphoshikimate <=> Chorismate + Orthophosphate (R01714, EC 4.2.3.5). Catalysed by chorismate synthase: BS614_22540.

UDP-MurNAc biosynthesis, Fru-6P => UDP-MurNAc (module M00995, complete in this genome):
Step 1: D-Fructose 6-phosphate <=> D-Glucosamine 6-phosphate. L-Glutamine + D-Fructose 6-phosphate <=> L-Glutamate + D-Glucosamine 6-phosphate (R00768, EC 2.6.1.16). Catalysed by glutamine---fructose-6-phosphate transaminase (isomerizing): BS614_29945.
Step 2: D-Glucosamine 6-phosphate <=> alpha-D-Glucosamine 1-phosphate. alpha-D-Glucosamine 1-phosphate <=> D-Glucosamine 6-phosphate (R02060, EC 5.4.2.10). Catalysed by phosphoglucosamine mutase: BS614_29950.
Step 3: alpha-D-Glucosamine 1-phosphate <=> N-Acetyl-alpha-D-glucosamine 1-phosphate. Acetyl-CoA + alpha-D-Glucosamine 1-phosphate <=> CoA + N-Acetyl-alpha-D-glucosamine 1-phosphate (R05332, EC 2.3.1.157). Catalysed by bifunctional UDP-N-acetylglucosamine pyrophosphorylase / glucosamine-1-phosphate N-acetyltransferase: BS614_03220.
Step 4: N-Acetyl-alpha-D-glucosamine 1-phosphate <=> UDP-N-acetyl-alpha-D-glucosamine. UTP + N-Acetyl-alpha-D-glucosamine 1-phosphate <=> Diphosphate + UDP-N-acetyl-alpha-D-glucosamine (R00416, EC 2.7.7.23). Catalysed by bifunctional UDP-N-acetylglucosamine pyrophosphorylase / glucosamine-1-phosphate N-acetyltransferase: BS614_03220.
Step 5: UDP-N-acetyl-alpha-D-glucosamine <=> UDP-N-acetyl-3-(1-carboxyvinyl)-D-glucosamine. Phosphoenolpyruvate + UDP-N-acetyl-alpha-D-glucosamine <=> UDP-N-acetyl-3-(1-carboxyvinyl)-D-glucosamine + Orthophosphate (R00660, EC 2.5.1.7). Catalysed by UDP-N-acetylglucosamine 1-carboxyvinyltransferase: BS614_00185, BS614_03640, BS614_24450.
Step 6: UDP-N-acetyl-3-(1-carboxyvinyl)-D-glucosamine <=> UDP-N-acetylmuramate. UDP-N-acetylmuramate + NAD+ <=> UDP-N-acetyl-3-(1-carboxyvinyl)-D-glucosamine + NADH + H+ (R03191, EC 1.3.1.98). Catalysed by UDP-N-acetylmuramate dehydrogenase: BS614_18170, BS614_24455. Alternatively: UDP-N-acetylmuramate + NADP+ <=> UDP-N-acetyl-3-(1-carboxyvinyl)-D-glucosamine + NADPH + H+ (R03192, EC 1.3.1.98). Catalysed by UDP-N-acetylmuramate dehydrogenase: BS614_18170, BS614_24455.

Pyrimidine degradation, uracil => beta-alanine, thymine => 3-aminoisobutanoate (module M00046, complete in this genome):
Step 1: Uracil <=> 5,6-Dihydrouracil. 5,6-Dihydrouracil + NAD+ <=> Uracil + NADH + H+ (R00977, EC 1.3.1.1). Catalysed by dihydropyrimidine dehydrogenase (NAD+) subunit PreT: BS614_00420; dihydropyrimidine dehydrogenase (NAD+) subunit PreA: BS614_00415.
Step 2: 5,6-Dihydrouracil <=> 3-Ureidopropionate. 5,6-Dihydrouracil + H2O <=> 3-Ureidopropionate (R02269, EC 3.5.2.2). Catalysed by dihydropyrimidinase: BS614_00410.
Step 3: 3-Ureidopropionate <=> beta-Alanine. 3-Ureidopropionate + H2O <=> beta-Alanine + CO2 + Ammonia (R00905, EC 3.5.1.6). Catalysed by beta-ureidopropionase: BS614_00425; beta-ureidopropionase / N-carbamoyl-L-amino-acid hydrolase: BS614_00430.
Step 4: New starting compound: Thymine <=> (R)-5,6-Dihydrothymine. (R)-5,6-Dihydrothymine + NAD+ <=> Thymine + NADH + H+ (R11026, EC 1.3.1.1). Catalysed by dihydropyrimidine dehydrogenase (NAD+) subunit PreT: BS614_00420; dihydropyrimidine dehydrogenase (NAD+) subunit PreA: BS614_00415.
Step 5: (R)-5,6-Dihydrothymine <=> (R)-3-Ureidoisobutyrate. (R)-5,6-Dihydrothymine + H2O <=> (R)-3-Ureidoisobutyrate (R03055, EC 3.5.2.2). Catalysed by dihydropyrimidinase: BS614_00410.
Step 6: (R)-3-Ureidoisobutyrate <=> (R)-3-Amino-2-methylpropanoate. (R)-3-Ureidoisobutyrate + H2O <=> (R)-3-Amino-2-methylpropanoate + CO2 + Ammonia (R04666, EC 3.5.1.6). Catalysed by beta-ureidopropionase: BS614_00425; beta-ureidopropionase / N-carbamoyl-L-amino-acid hydrolase: BS614_00430.

Pyrimidine deoxyribonucleotide biosynthesis, UDP => dTTP (module M00938, complete in this genome):
Step 1: UDP <=> dUDP. Reaction R02018 (BS614_06355, BS614_14320, BS614_06350), as in step 7 of module M00053.
Step 2: dUDP <=> dUTP. Reaction R02331 (BS614_22550), as in step 8 of module M00053.
Step 3: dUTP <=> dUMP. dUTP + H2O <=> dUMP + Diphosphate (R02100, EC 3.6.1.23). Catalysed by dUTP diphosphatase: BS614_15280.
Step 4: dUMP <=> dTMP. dUMP + 5,10-Methylenetetrahydrofolate <=> Dihydrofolate + dTMP (R02101, EC 2.1.1.45). Catalysed by thymidylate synthase: BS614_21170.
Step 5: dTMP <=> dTDP. ATP + dTMP <=> ADP + dTDP (R02094, EC 2.7.4.9). Catalysed by dTMP kinase: BS614_03115.
Step 6: dTDP <=> dTTP. ATP + dTDP <=> ADP + dTTP (R02093, EC 2.7.4.6). Catalysed by nucleoside-diphosphate kinase: BS614_22550.

Adenine ribonucleotide degradation, AMP => Urate (module M00958, complete in this genome):
Step 1: AMP <=> IMP. Reaction R00181. No gene is listed for this step.
Step 2: IMP <=> Inosine. IMP + H2O <=> Inosine + Orthophosphate (R01126, EC 3.1.3.5). Catalysed by 5'-nucleotidase: BS614_02655; 5'-nucleotidase / UDP-sugar diphosphatase: BS614_09975.
Step 3: From the substrate of step 1: AMP <=> Adenosine. AMP + H2O <=> Adenosine + Orthophosphate (R00183, EC 3.1.3.5). Catalysed by 5'-nucleotidase: BS614_02655; 5'-nucleotidase / UDP-sugar diphosphatase: BS614_09975.
Step 4: Adenosine <=> Inosine. Adenosine + H2O <=> Inosine + Ammonia (R01560, EC 3.5.4.4). Catalysed by adenosine deaminase: BS614_10540; purine-nucleoside/S-methyl-5'-thioadenosine phosphorylase / adenosine deaminase: BS614_24410.
Step 5: Inosine <=> Hypoxanthine. Inosine + Orthophosphate <=> Hypoxanthine + alpha-D-Ribose 1-phosphate (R01863, EC 2.4.2.1). Catalysed by purine-nucleoside phosphorylase: BS614_10575, BS614_22890, BS614_26400; purine-nucleoside phosphorylase: BS614_20540; purine-nucleoside/S-methyl-5'-thioadenosine phosphorylase / adenosine deaminase: BS614_24410; purine/pyrimidine-nucleoside phosphorylase: BS614_11075.
Step 6: Hypoxanthine <=> Xanthine. Hypoxanthine + NAD+ + H2O <=> Xanthine + NADH + H+ (R01768, EC 1.17.1.4). Catalysed by xanthine dehydrogenase molybdenum-binding subunit: BS614_20745; xanthine dehydrogenase FAD-binding subunit: BS614_20750; xanthine dehydrogenase iron-sulfur-binding subunit: BS614_20740.
Step 7: Xanthine <=> Urate. Xanthine + NAD+ + H2O <=> Urate + NADH + H+ (R02103, EC 1.17.1.4). Catalysed by xanthine dehydrogenase molybdenum-binding subunit: BS614_20745; xanthine dehydrogenase FAD-binding subunit: BS614_20750; xanthine dehydrogenase iron-sulfur-binding subunit: BS614_20740.

Ornithine biosynthesis, glutamate => ornithine (module M00028, complete in this genome):
Step 1: L-Glutamate <=> N-Acetyl-L-glutamate. Acetyl-CoA + L-Glutamate <=> CoA + N-Acetyl-L-glutamate (R00259, EC 2.3.1.1). Catalysed by amino-acid N-acetyltransferase: BS614_24905; glutamate N-acetyltransferase / amino-acid N-acetyltransferase: BS614_30680.
Step 2: N-Acetyl-L-glutamate <=> N-Acetyl-L-glutamate 5-phosphate. ATP + N-Acetyl-L-glutamate <=> ADP + N-Acetyl-L-glutamate 5-phosphate (R02649, EC 2.7.2.8). Catalysed by acetylglutamate kinase: BS614_30675.
Step 3: N-Acetyl-L-glutamate 5-phosphate <=> N-Acetyl-L-glutamate 5-semialdehyde. N-Acetyl-L-glutamate 5-semialdehyde + Orthophosphate + NADP+ <=> N-Acetyl-L-glutamate 5-phosphate + NADPH + H+ (R03443, EC 1.2.1.38). Catalysed by N-acetyl-gamma-glutamyl-phosphate reductase: BS614_30685.
Step 4: N-Acetyl-L-glutamate 5-semialdehyde <=> N-Acetylornithine. N-Acetylornithine + 2-Oxoglutarate <=> N-Acetyl-L-glutamate 5-semialdehyde + L-Glutamate (R02283, EC 2.6.1.11). Catalysed by acetylornithine/N-succinyldiaminopimelate aminotransferase: BS614_30670.
Step 5: N-Acetylornithine <=> L-Ornithine. N-Acetylornithine + L-Glutamate <=> L-Ornithine + N-Acetyl-L-glutamate (R02282, EC 2.3.1.35). Catalysed by glutamate N-acetyltransferase / amino-acid N-acetyltransferase: BS614_30680.

Guanine ribonucleotide biosynthesis, IMP => GDP,GTP (module M00050, complete in this genome):
Step 1: IMP <=> Xanthosine 5'-phosphate. IMP + NAD+ + H2O <=> Xanthosine 5'-phosphate + NADH + H+ (R01130, EC 1.1.1.205). Catalysed by IMP dehydrogenase: BS614_03445.
Step 2: Xanthosine 5'-phosphate <=> GMP. ATP + Xanthosine 5'-phosphate + Ammonia <=> AMP + Diphosphate + GMP (R01230, EC 6.3.5.2). Catalysed by GMP synthase (glutamine-hydrolysing): BS614_07205. Alternatively: ATP + Xanthosine 5'-phosphate + L-Glutamine + H2O <=> AMP + Diphosphate + GMP + L-Glutamate (R01231, EC 6.3.5.2). Catalysed by GMP synthase (glutamine-hydrolysing): BS614_07205.
Step 3: GMP <=> GDP. ATP + GMP <=> ADP + GDP (R00332, EC 2.7.4.8). Catalysed by guanylate kinase: BS614_23700.
Step 4: GDP <=> GTP. ATP + GDP <=> ADP + GTP (R00330, EC 2.7.4.6). Catalysed by nucleoside-diphosphate kinase: BS614_22550.

Pyrimidine ribonucleotide biosynthesis, UMP => UDP/UTP,CDP/CTP (module M00052, complete in this genome):
Step 1: UMP <=> UDP. ATP + UMP <=> ADP + UDP (R00158, EC 2.7.4.22). Catalysed by uridylate kinase: BS614_15175, BS614_25870.
Step 2: UDP <=> UTP. ATP + UDP <=> ADP + UTP (R00156, EC 2.7.4.6). Catalysed by nucleoside-diphosphate kinase: BS614_22550.
Step 3: UTP <=> CTP. ATP + UTP + Ammonia <=> ADP + Orthophosphate + CTP (R00571, EC 6.3.4.2). Catalysed by CTP synthase: BS614_03625. Alternatively: ATP + UTP + L-Glutamine + H2O <=> ADP + Orthophosphate + CTP + L-Glutamate (R00573, EC 6.3.4.2). Catalysed by CTP synthase: BS614_03625.
Step 4: CTP <=> CDP. ATP + CDP <=> ADP + CTP (R00570, EC 2.7.4.6). Catalysed by nucleoside-diphosphate kinase: BS614_22550.

Pentose phosphate pathway, oxidative phase, glucose-6P => ribulose-5P (module M00006, complete in this genome):
Step 1: beta-D-Glucose 6-phosphate <=> D-Glucono-1,5-lactone 6-phosphate. beta-D-Glucose 6-phosphate + NADP+ <=> D-Glucono-1,5-lactone 6-phosphate + NADPH + H+ (R02736, EC 1.1.1.363, 1.1.1.49). Catalysed by glucose-6-phosphate 1-dehydrogenase: BS614_21805, BS614_28640, BS614_28840. Alternatively: beta-D-Glucose 6-phosphate + NAD+ <=> D-Glucono-1,5-lactone 6-phosphate + NADH + H+ (R10907, EC 1.1.1.363). Catalysed by glucose-6-phosphate 1-dehydrogenase: BS614_21805, BS614_28640, BS614_28840.
Step 2: D-Glucono-1,5-lactone 6-phosphate <=> 6-Phospho-D-gluconate. D-Glucono-1,5-lactone 6-phosphate + H2O <=> 6-Phospho-D-gluconate (R02035, EC 3.1.1.31). Catalysed by 6-phosphogluconolactonase: BS614_06145, BS614_16290.
Step 3: 6-Phospho-D-gluconate <=> D-Ribulose 5-phosphate. 6-Phospho-D-gluconate + NADP+ <=> D-Ribulose 5-phosphate + CO2 + NADPH + H+ (R01528, EC 1.1.1.44). Catalysed by 6-phosphogluconate dehydrogenase: BS614_21795, BS614_23905, BS614_28635. Alternatively: 6-Phospho-D-gluconate + NAD+ <=> D-Ribulose 5-phosphate + CO2 + NADH + H+ (R10221, EC 1.1.1.343). Catalysed by 6-phosphogluconate dehydrogenase: BS614_21795, BS614_23905, BS614_28635.

NAD biosynthesis, aspartate => quinolinate => NAD (module M00115, complete in this genome):
Step 1: L-Aspartate <=> Iminoaspartate. L-Aspartate + Oxygen <=> Iminoaspartate + Hydrogen peroxide (R00481, EC 1.4.3.16). Catalysed by L-aspartate oxidase: BS614_03335.
Step 2: Iminoaspartate <=> Quinolinate. Quinolinate + 2 H2O + Orthophosphate <=> Iminoaspartate + Glycerone phosphate (R04292, EC 2.5.1.72). Catalysed by quinolinate synthase: BS614_03330.
Step 3: Quinolinate <=> Nicotinate D-ribonucleotide. Nicotinate D-ribonucleotide + Diphosphate + CO2 <=> Quinolinate + 5-Phospho-alpha-D-ribose 1-diphosphate (R03348, EC 2.4.2.19). Catalysed by nicotinate-nucleotide pyrophosphorylase (carboxylating): BS614_03340.
Step 4: Nicotinate D-ribonucleotide <=> Deamino-NAD+. ATP + Nicotinate D-ribonucleotide <=> Diphosphate + Deamino-NAD+ (R03005, EC 2.7.7.18). Catalysed by nicotinate-nucleotide adenylyltransferase: BS614_25040.
Step 5: Deamino-NAD+ <=> NAD+. ATP + Deamino-NAD+ + Ammonia <=> AMP + Diphosphate + NAD+ (R00189, EC 6.3.1.5). Catalysed by NAD+ synthase: BS614_06885.

Pantothenate biosynthesis, valine/L-aspartate => pantothenate (module M00119, complete in this genome):
Step 1: L-Valine <=> 3-Methyl-2-oxobutanoic acid. Reaction R01214 (BS614_27240), as in step 5 of module M00019.
Step 2: 3-Methyl-2-oxobutanoic acid <=> 2-Dehydropantoate. 5,10-Methylenetetrahydrofolate + 3-Methyl-2-oxobutanoic acid + H2O <=> Tetrahydrofolate + 2-Dehydropantoate (R01226, EC 2.1.2.11). Catalysed by 3-methyl-2-oxobutanoate hydroxymethyltransferase: BS614_22375.
Step 3: 2-Dehydropantoate <=> (R)-Pantoate. (R)-Pantoate + NADP+ <=> 2-Dehydropantoate + NADPH + H+ (R02472, EC 1.1.1.169). Catalysed by 2-dehydropantoate 2-reductase: BS614_07705, BS614_18990, BS614_24550.
Step 4: New starting compound: L-Aspartate <=> beta-Alanine. L-Aspartate <=> beta-Alanine + CO2 (R00489, EC 4.1.1.11). Catalysed by aspartate 1-decarboxylase: BS614_22365, BS614_26205.
Step 5: (R)-Pantoate + beta-Alanine <=> Pantothenate. ATP + (R)-Pantoate + beta-Alanine <=> AMP + Diphosphate + Pantothenate (R02473, EC 6.3.2.1). Catalysed by pantoate--beta-alanine ligase: BS614_22370.

Coenzyme A biosynthesis, pantothenate => CoA (module M00120, complete in this genome):
Step 1: Pantothenate <=> D-4'-Phosphopantothenate. ATP + Pantothenate <=> ADP + D-4'-Phosphopantothenate (R03018, EC 2.7.1.33). Catalysed by type I pantothenate kinase: BS614_12545; type III pantothenate kinase: BS614_03345.
Step 2: D-4'-Phosphopantothenate <=> (R)-4'-Phosphopantothenoyl-L-cysteine. CTP + D-4'-Phosphopantothenate + L-Cysteine <=> CMP + Diphosphate + (R)-4'-Phosphopantothenoyl-L-cysteine (R04231, EC 6.3.2.5). Catalysed by phosphopantothenoylcysteine decarboxylase / phosphopantothenate---cysteine ligase: BS614_23690.
Step 3: (R)-4'-Phosphopantothenoyl-L-cysteine <=> Pantetheine 4'-phosphate. (R)-4'-Phosphopantothenoyl-L-cysteine <=> Pantetheine 4'-phosphate + CO2 (R03269, EC 4.1.1.36). Catalysed by phosphopantothenoylcysteine decarboxylase / phosphopantothenate---cysteine ligase: BS614_23690.
Step 4: Pantetheine 4'-phosphate <=> Dephospho-CoA. ATP + Pantetheine 4'-phosphate <=> Diphosphate + Dephospho-CoA (R03035, EC 2.7.7.3). Catalysed by pantetheine-phosphate adenylyltransferase: BS614_14755.
Step 5: Dephospho-CoA <=> CoA. ATP + Dephospho-CoA <=> ADP + CoA (R00130, EC 2.7.1.24). Catalysed by dephospho-CoA kinase: BS614_13595.

Galacturonate degradation, bacteria, galacturonate => pyruvate + glyceraldehyde-3P (module M00631, complete in this genome):
Step 1: D-Galacturonate <=> D-Tagaturonate (R01983, EC 5.3.1.12). Catalysed by glucuronate isomerase: BS614_01065.
Step 2: D-Tagaturonate <=> D-Altronate. D-Altronate + NAD+ <=> D-Tagaturonate + NADH + H+ (R02555, EC 1.1.1.58). Catalysed by tagaturonate reductase: BS614_14655.
Step 3: D-Altronate <=> 2-Dehydro-3-deoxy-D-gluconate. D-Altronate <=> 2-Dehydro-3-deoxy-D-gluconate + H2O (R01540, EC 4.2.1.7). Catalysed by altronate hydrolase: BS614_14660.
Step 4: 2-Dehydro-3-deoxy-D-gluconate <=> 2-Dehydro-3-deoxy-6-phospho-D-gluconate. ATP + 2-Dehydro-3-deoxy-D-gluconate <=> ADP + 2-Dehydro-3-deoxy-6-phospho-D-gluconate (R01541, EC 2.7.1.45). Catalysed by 2-dehydro-3-deoxygluconokinase: BS614_26880.
Step 5: 2-Dehydro-3-deoxy-6-phospho-D-gluconate <=> Pyruvate + D-Glyceraldehyde 3-phosphate. 2-Dehydro-3-deoxy-6-phospho-D-gluconate <=> D-Glyceraldehyde 3-phosphate + Pyruvate (R05605, EC 4.1.2.14). Catalysed by 2-dehydro-3-deoxyphosphogluconate aldolase / (4S)-4-hydroxy-2-oxoglutarate aldolase: BS614_26875, BS614_29295.

Molybdenum cofactor biosynthesis, GTP => molybdenum cofactor (module M00880, complete in this genome):
Step 1: GTP <=> (8S)-3',8-Cyclo-7,8-dihydroguanosine 5'-triphosphate. GTP + S-Adenosyl-L-methionine + Reduced acceptor <=> (8S)-3',8-Cyclo-7,8-dihydroguanosine 5'-triphosphate + 5'-Deoxyadenosine + L-Methionine + Acceptor (R09394, EC 4.1.99.22). Catalysed by GTP 3',8-cyclase: BS614_00465.
Step 2: (8S)-3',8-Cyclo-7,8-dihydroguanosine 5'-triphosphate <=> Precursor Z. (8S)-3',8-Cyclo-7,8-dihydroguanosine 5'-triphosphate + H2O <=> Precursor Z + Diphosphate (R11372, EC 4.6.1.17). Catalysed by cyclic pyranopterin monophosphate synthase: BS614_10510.
Step 3: Precursor Z <=> Molybdopterin. Precursor Z + 2 Thiocarboxy-[sulfur-carrier protein] <=> Molybdopterin + 2 Sulfur-carrier protein (R09395, EC 2.8.1.12). Catalysed by MoaE-MoaD fusion protein: BS614_13300.
Step 4: Molybdopterin <=> Adenylated molybdopterin. ATP + Molybdopterin <=> Diphosphate + Adenylated molybdopterin (R09726, EC 2.7.7.75). Catalysed by molybdopterin adenylyltransferase: BS614_15455; molybdopterin adenylyltransferase: BS614_10515.
Step 5: Adenylated molybdopterin <=> Molybdoenzyme molybdenum cofactor. Adenylated molybdopterin + Molybdate <=> Molybdoenzyme molybdenum cofactor + AMP + H2O (R09735, EC 2.10.1.1). Catalysed by molybdopterin molybdotransferase: BS614_21035.

Adenine ribonucleotide biosynthesis, IMP => ADP,ATP (module M00049, complete in this genome):
Step 1: IMP <=> N6-(1,2-Dicarboxyethyl)-AMP. GTP + IMP + L-Aspartate <=> GDP + Orthophosphate + N6-(1,2-Dicarboxyethyl)-AMP (R01135, EC 6.3.4.4). Catalysed by adenylosuccinate synthase: BS614_02815.
Step 2: N6-(1,2-Dicarboxyethyl)-AMP <=> AMP. N6-(1,2-Dicarboxyethyl)-AMP <=> Fumarate + AMP (R01083, EC 4.3.2.2). Catalysed by adenylosuccinate lyase: BS614_07275.
Step 3: AMP <=> ADP. ATP + AMP <=> 2 ADP (R00127, EC 2.7.4.3). Catalysed by adenylate kinase: BS614_30175.
Step 4: ADP <=> ATP. ATP + NDP <=> ADP + Nucleoside triphosphate (R00331, EC 2.7.4.6). Catalysed by nucleoside-diphosphate kinase: BS614_22550.

Polyamine biosynthesis, arginine => agmatine => putrescine => spermidine (module M00133, complete in this genome):
Step 1: L-Arginine <=> Agmatine. L-Arginine <=> Agmatine + CO2 (R00566, EC 4.1.1.19). Catalysed by arginine decarboxylase: BS614_23920.
Step 2: Agmatine <=> Putrescine. Agmatine + H2O <=> Putrescine + Urea (R01157, EC 3.5.3.11). Catalysed by agmatinase: BS614_03575.
Step 3: New starting compound: S-Adenosyl-L-methionine <=> S-Adenosylmethioninamine. Reaction R00178 (BS614_11450, BS614_27420), as in step 2 of module M00034.
Step 4: S-Adenosylmethioninamine + Putrescine <=> Spermidine. Reaction R01920 (BS614_03570, BS614_13810), as in step 3 of module M00034.

Formaldehyde assimilation, ribulose monophosphate pathway (module M00345, complete in this genome):
Step 1: D-Ribulose 5-phosphate + Formaldehyde <=> D-arabino-Hex-3-ulose 6-phosphate (R05338, EC 4.1.2.43). Catalysed by 3-hexulose-6-phosphate synthase: BS614_16300.
Step 2: D-arabino-Hex-3-ulose 6-phosphate <=> D-Fructose 6-phosphate (R05339, EC 5.3.1.27). Catalysed by 6-phospho-3-hexuloisomerase: BS614_16305.
